Amino sugar and nucleotide sugar metabolism in Bacteroidales bacterium UBA2716
Subsystem of 1950450.0 (lanl/friendlyNets), a genome-scale metabolic model of Bacteroidales bacterium UBA2716. It holds 9 reactions and 6 genes.
The model file names no subsystems; reactions are grouped by the subsystem or pathway that their identifiers have in BiGG, VMH, KEGG or MetaCyc, so a group may be only a fragment of its pathway.

reaction | equation | compartment | EC | gene rule | PMID
rxn01485_c0: D-Glucosamine 1-phosphate 1,6-phosphomutase | D-Glucosamine1-phosphate <=> D-Glucosamine phosphate | cytosol | 5.4.2.10 | MDA3823099.1 or MDA3822558.1 | -
rxn00552_c0: D-glucosamine-6-phosphate aminohydrolase (ketol isomerizing) | H2O + D-Glucosamine phosphate => NH3 + D-fructose-6-phosphate | cytosol | 3.5.99.6 | MDA3823893.1 | -
rxn01505_c0: N-Acetyl-D-glucosamine 1-phosphate 1,6-phosphomutase | N-Acetyl-D-glucosamine 6-phosphate => N-Acetyl-D-glucosamine1-phosphate | cytosol | 5.4.2.3 | - | -
rxn00293_c0: UTP:N-acetyl-alpha-D-glucosamine-1-phosphate uridylyltransferase | UTP + N-Acetyl-D-glucosamine1-phosphate => PPi + UDP-N-acetylglucosamine | cytosol | 2.7.7.23 | - | -
rxn00292_c0: UDP-N-acetyl-D-glucosamine 2-epimerase | UDP-N-acetylglucosamine + H2O => UDP + N-Acetyl-D-mannosamine | cytosol | 3.2.1.183, 5.1.3.14 | MDA3824006.1 | -
rxn00297_c0: UDP-N-acetyl-D-glucosamine 2-epimerase | UDP-N-acetylglucosamine <=> UDP-N-acetyl-D-mannosamine | cytosol | 5.1.3.14 | MDA3824006.1 | -
rxn00461_c0: Phosphoenolpyruvate:UDP-N-acetyl-D-glucosamine 1-carboxyvinyl-transferase | UDP-N-acetylglucosamine + Phosphoenolpyruvate => UDP-N-acetylglucosamine enolpyruvate + Phosphate | cytosol | 2.5.1.7 | MDA3821139.1 | -
rxn02285_c0: UDP-N-acetylmuramate:NADP+ oxidoreductase | NADPH + H+ + UDP-N-acetylglucosamine enolpyruvate => UDP-MurNAc + NADP | cytosol | 1.1.1.158, 1.3.1.98 | - | -
rxn00298_c0: UDP-N-acetyl-D-glucosamine:NAD+ 6-oxidoreductase | H2O + 2 NAD + UDP-N-acetylglucosamine <=> UDP-N-acetyl-D-glucosaminouronate + 2 NADH + 3 H+ | cytosol | 1.1.1.136 | MDA3821080.1 | -

Genes: MDA3824006.1, MDA3823893.1, MDA3821139.1, MDA3821080.1, MDA3823099.1, MDA3822558.1